Glutamate metabolism in Pseudomonas putida KT2440
Subsystem of SI3_iJN1411final_flux_w_rhamnolipid_biosynthesis (liaochen1988/Source_code_for_Pseudomonas_Metabolomics_Paper), a genome-scale metabolic model of Pseudomonas putida KT2440. It holds 5 reactions and 8 genes.
The model file names no subsystems; reactions are grouped by the subsystem or pathway that their identifiers have in BiGG, VMH, KEGG or MetaCyc, so a group may be only a fragment of its pathway.

- L Glutamine + H2O -> L Glutamate + Ammonium in the periplasm. glutaminase (EC 3.5.1.2), encoded by PP_2453.
- ATP + L Glutamate + Ammonium -> ADP + L Glutamine + H + Phosphate in the cytosol. glutamine synthetase (EC 6.3.1.2), encoded by PP_5046.
- ATP + L Glutamine + L Glutamyl tRNA Gln + H2O -> ADP + L Glutaminyl tRNA Gln + L Glutamate + H + Phosphate in the cytosol. glutamyl tRNA Gln amidotransferase (EC 6.3.5.7), encoded by PP_0930 and PP_0931 and PP_0932.
- L Glutamate + H2O + Nicotinamide adenine dinucleotide phosphate <-> 2 Oxoglutarate + H + Nicotinamide adenine dinucleotide phosphate reduced + Ammonium in the cytosol. glutamate dehydrogenase NADP (EC 1.4.1.4), encoded by PP_0675.
- 2 Oxoglutarate + L Glutamine + H + Nicotinamide adenine dinucleotide phosphate reduced -> 2 L Glutamate + Nicotinamide adenine dinucleotide phosphate in the cytosol. glutamate synthase NADPH (EC 1.4.1.13), encoded by PP_5075 and PP_5076.

Genes: PP_5046, PP_0930, PP_0931, PP_0932, PP_0675, PP_2453, PP_5075, PP_5076